SRR9220620.asm1 (Gibbons-Lab/2021_microbiome_course_data): Glycerophospholipid metabolism (part 2 of 2)
Organism: an organism or community that the file does not name
161 reactions and 29 genes.
The model file names no subsystems; reactions are grouped by the subsystem or pathway that their identifiers have in BiGG, VMH, KEGG or MetaCyc, so a group may be only a fragment of its pathway.

83. Lysophospholipase L2 (2-acylglycerophosphoglycerol, n-C16:1) (LPLIPAL2G161)
   2-Acyl-sn-glycero-3-phosphoglycerol (n-C16:1) + H2O -> Glycerophosphoglycerol + H+ + Hexadecenoate (n-C16:1)  (cytosol)
   Genes: k141_103_61
   MetaNetX MNXR101194

84. Phosphatidylglycerol phosphate phosphatase (periplasm, n-C14:0) (PGPP120pp), EC 3.1.3.27
   H2O + Phosphatidylglycerophosphate (didodecanoyl, n-C12:0) -> Phosphatidylglycerol (didodecanoyl, n-C12:0) + Phosphate  (periplasm)
   Genes: k141_112_45 or k141_42_108
   MetaNetX MNXR102560

85. Cardiolipin synthase (periplasmic, n-C12:0) (CLPNS120pp)
   2 Phosphatidylglycerol (didodecanoyl, n-C12:0) <-> Cardiolipin (tetradodecanoyl, n-C12:0) + Glycerol  (periplasm)
   Genes: k141_124_48 or k141_132_61 or k141_42_77
   MetaNetX MNXR96781

86. Cardiolipin hydrolase (periplasm, n-C12:0) (CLPNH120pp)
   Cardiolipin (tetradodecanoyl, n-C12:0) + H2O -> H+ + 1,2-didodecanoyl-sn-glycerol 3-phosphate + Phosphatidylglycerol (didodecanoyl, n-C12:0)  (periplasm)
   MetaNetX MNXR96774

87. Phospholipase A1 (phosphatidate, n-C12:0) (periplasm) (PLIPA1A120pp), EC 3.1.1.32
   H2O + 1,2-didodecanoyl-sn-glycerol 3-phosphate -> 2-dodecanoyl-sn-glycerol 3-phosphate + Dodecanoate (n-C12:0)  (periplasm)
   Genes: k141_103_57
   MetaNetX MNXR102967

88. Phospholipase A2 (phosphatidate, n-C12:0) (periplasm) (PLIPA2A120pp), EC 3.1.1.4
   H2O + 1,2-didodecanoyl-sn-glycerol 3-phosphate -> 1-dodecanoyl-sn-glycerol 3-phosphate + Dodecanoate (n-C12:0) + H+  (periplasm)
   Genes: k141_103_57
   MetaNetX MNXR102989

89. Lysophospholipase L1 (2-acylglycerophosphotidate, n-C12:0) (periplasm) (LPLIPAL1A120pp), EC 3.1.1.5
   1-dodecanoyl-sn-glycerol 3-phosphate + H2O -> Dodecanoate (n-C12:0) + Glycerol 3-phosphate + H+  (periplasm)
   Genes: k141_112_122
   MetaNetX MNXR101141

90. Phospholipase A1 (phosphatidylglycerol, n-C12:0) (periplasm) (PLIPA1G120pp)
   H2O + Phosphatidylglycerol (didodecanoyl, n-C12:0) -> 2-Acyl-sn-glycero-3-phosphoglycerol (n-C12:0) + Dodecanoate (n-C12:0) + H+  (periplasm)
   Genes: k141_103_57
   MetaNetX MNXR102981

91. Phospholipase A2 (phosphatidylglycerol, n-C12:0) (periplasm) (PLIPA2G120pp)
   H2O + Phosphatidylglycerol (didodecanoyl, n-C12:0) -> 1-Acyl-sn-glycero-3-phosphoglycerol (n-C12:0) + Dodecanoate (n-C12:0) + H+  (periplasm)
   Genes: k141_103_57
   MetaNetX MNXR103003

92. Lysophospholipase L1 (2-acylglycerophosphoglycerol, n-C12:0) (periplasm) (LPLIPAL1G120pp)
   1-Acyl-sn-glycero-3-phosphoglycerol (n-C12:0) + H2O -> Dodecanoate (n-C12:0) + Glycerophosphoglycerol + H+  (periplasm)
   Genes: k141_112_122
   MetaNetX MNXR101155

93. Glycerophosphodiester phosphodiesterase (Glycerophosphoglycerol) (GPDDA4pp), EC 3.1.4.46
   Glycerophosphoglycerol + H2O -> Glycerol 3-phosphate + Glycerol + H+  (periplasm)
   Genes: k141_108_62
   MetaNetX MNXR100413

94. Cardiolipin synthase (periplasmic, n-C14:0) (CLPNS140pp)
   2 Phosphatidylglycerol (ditetradecanoyl, n-C14:0) <-> Cardiolipin (tetratetradecanoyl, n-C14:0) + Glycerol  (periplasm)
   Genes: k141_124_48 or k141_132_61 or k141_42_77
   MetaNetX MNXR96782

95. Cardiolipin hydrolase (periplasm, n-C14:0) (CLPNH140pp)
   Cardiolipin (tetratetradecanoyl, n-C14:0) + H2O -> H+ + 1,2-ditetradecanoyl-sn-glycerol 3-phosphate + Phosphatidylglycerol (ditetradecanoyl, n-C14:0)  (periplasm)
   MetaNetX MNXR96775

96. Phosphatidate phosphatase (periplasmic, n-C14:0) (PAPA140pp)
   H2O + 1,2-ditetradecanoyl-sn-glycerol 3-phosphate -> 1,2-Diacyl-sn-glycerol (ditetradecanoyl, n-C14:0) + Phosphate  (periplasm)
   Genes: k141_42_108
   MetaNetX MNXR102348

97. Phospholipase A1 (phosphatidylglycerol, n-C14:0) (periplasm) (PLIPA1G140pp)
   H2O + Phosphatidylglycerol (ditetradecanoyl, n-C14:0) -> 2-Acyl-sn-glycero-3-phosphoglycerol (n-C14:0) + H+ + Tetradecanoate (n-C14:0)  (periplasm)
   Genes: k141_103_57
   MetaNetX MNXR102982

98. Cardiolipin synthase (periplasmic, n-C14:1) (CLPNS141pp)
   2 Phosphatidylglycerol (ditetradec-7-enoyl, n-C14:1) <-> Cardiolipin (tetratetradec-7-enoyl, n-C14:1) + Glycerol  (periplasm)
   Genes: k141_124_48 or k141_132_61 or k141_42_77
   MetaNetX MNXR96783

99. Cardiolipin hydrolase (periplasm, n-C14:1) (CLPNH141pp)
   Cardiolipin (tetratetradec-7-enoyl, n-C14:1) + H2O -> H+ + 1,2-ditetradec-7-enoyl-sn-glycerol 3-phosphate + Phosphatidylglycerol (ditetradec-7-enoyl, n-C14:1)  (periplasm)
   MetaNetX MNXR96776

100. Phospholipase A1 (phosphatidate, n-C14:1) (periplasm) (PLIPA1A141pp), EC 3.1.1.32
   H2O + 1,2-ditetradec-7-enoyl-sn-glycerol 3-phosphate -> 2-tetradec-7-enoyl-sn-glycerol 3-phosphate + Tetradecenoate (n-C14:1)  (periplasm)
   Genes: k141_103_57
   MetaNetX MNXR102969

101. Phospholipase A2 (phosphatidate, n-C14:1) (periplasm) (PLIPA2A141pp), EC 3.1.1.4
   H2O + 1,2-ditetradec-7-enoyl-sn-glycerol 3-phosphate -> 1-tetradec-7-enoyl-sn-glycerol 3-phosphate + H+ + Tetradecenoate (n-C14:1)  (periplasm)
   Genes: k141_103_57
   MetaNetX MNXR102991

102. Lysophospholipase L1 (2-acylglycerophosphotidate, n-C14:1) (periplasm) (LPLIPAL1A141pp), EC 3.1.1.5
   1-tetradec-7-enoyl-sn-glycerol 3-phosphate + H2O -> Glycerol 3-phosphate + H+ + Tetradecenoate (n-C14:1)  (periplasm)
   Genes: k141_112_122
   MetaNetX MNXR101143

103. Phospholipase A1 (phosphatidylglycerol, n-C14:1) (periplasm) (PLIPA1G141pp)
   H2O + Phosphatidylglycerol (ditetradec-7-enoyl, n-C14:1) -> 2-Acyl-sn-glycero-3-phosphoglycerol (n-C14:1) + H+ + Tetradecenoate (n-C14:1)  (periplasm)
   Genes: k141_103_57
   MetaNetX MNXR102983

104. Phospholipase A2 (phosphatidylglycerol, n-C14:1) (periplasm) (PLIPA2G141pp)
   H2O + Phosphatidylglycerol (ditetradec-7-enoyl, n-C14:1) -> 1-Acyl-sn-glycero-3-phosphoglycerol (n-C14:1) + H+ + Tetradecenoate (n-C14:1)  (periplasm)
   Genes: k141_103_57
   MetaNetX MNXR103005

105. Lysophospholipase L1 (2-acylglycerophosphoglycerol, n-C14:1) (periplasm) (LPLIPAL1G141pp)
   1-Acyl-sn-glycero-3-phosphoglycerol (n-C14:1) + H2O -> Glycerophosphoglycerol + H+ + Tetradecenoate (n-C14:1)  (periplasm)
   Genes: k141_112_122
   MetaNetX MNXR101157

106. Cardiolipin synthase (periplasmic, n-C16:0) (CLPNS160pp)
   2 Phosphatidylglycerol (dihexadecanoyl, n-C16:0) <-> Cardiolipin (tetrahexadecanoyl, n-C16:0) + Glycerol  (periplasm)
   Genes: k141_124_48 or k141_132_61 or k141_42_77
   MetaNetX MNXR96784

107. Cardiolipin hydrolase (periplasm, n-C16:0) (CLPNH160pp)
   Cardiolipin (tetrahexadecanoyl, n-C16:0) + H2O -> H+ + 1,2-dihexadecanoyl-sn-glycerol 3-phosphate + Phosphatidylglycerol (dihexadecanoyl, n-C16:0)  (periplasm)
   MetaNetX MNXR96777

108. Phosphatidate phosphatase (periplasmic, n-C16:0) (PAPA160pp), EC 3.1.3.4
   H2O + 1,2-dihexadecanoyl-sn-glycerol 3-phosphate -> 1,2-Diacyl-sn-glycerol (dihexadecanoyl, n-C16:0) + Phosphate  (periplasm)
   Genes: k141_42_108
   MetaNetX MNXR102350

109. Phospholipase A1 (phosphatidylglycerol, n-C16:0) (periplasm) (PLIPA1G160pp)
   H2O + Phosphatidylglycerol (dihexadecanoyl, n-C16:0) -> 2-Acyl-sn-glycero-3-phosphoglycerol (n-C16:0) + H+ + Hexadecanoate (n-C16:0)  (periplasm)
   Genes: k141_103_57
   MetaNetX MNXR102984

110. Cardiolipin synthase (periplasmic, n-C16:1) (CLPNS161pp)
   2 Phosphatidylglycerol (dihexadec-9-enoyl, n-C16:1) <-> Cardiolipin (tetrahexadec-9-enoyl, n-C16:1) + Glycerol  (periplasm)
   Genes: k141_124_48 or k141_132_61 or k141_42_77
   MetaNetX MNXR96786

111. Cardiolipin hydrolase (periplasm, n-C16:1) (CLPNH161pp)
   Cardiolipin (tetrahexadec-9-enoyl, n-C16:1) + H2O -> H+ + 1,2-dihexadec-9-enoyl-sn-glycerol 3-phosphate + Phosphatidylglycerol (dihexadec-9-enoyl, n-C16:1)  (periplasm)
   MetaNetX MNXR96778

112. Phospholipase A1 (phosphatidate, n-C16:1) (periplasm) (PLIPA1A161pp)
   H2O + 1,2-dihexadec-9-enoyl-sn-glycerol 3-phosphate -> 2-hexadec-9-enoyl-sn-glycerol 3-phosphate + Hexadecenoate (n-C16:1)  (periplasm)
   Genes: k141_103_57
   MetaNetX MNXR102971

113. Phospholipase A2 (phosphatidate, n-C16:1) (periplasm) (PLIPA2A161pp)
   H2O + 1,2-dihexadec-9-enoyl-sn-glycerol 3-phosphate -> 1-hexadec-9-enoyl-sn-glycerol 3-phosphate + H+ + Hexadecenoate (n-C16:1)  (periplasm)
   Genes: k141_103_57
   MetaNetX MNXR102993

114. Lysophospholipase L1 (2-acylglycerophosphotidate, n-C16:1) (periplasm) (LPLIPAL1A161pp)
   1-hexadec-9-enoyl-sn-glycerol 3-phosphate + H2O -> Glycerol 3-phosphate + H+ + Hexadecenoate (n-C16:1)  (periplasm)
   Genes: k141_112_122
   MetaNetX MNXR101145

115. Phospholipase A1 (phosphatidylglycerol, n-C16:1) (periplasm) (PLIPA1G161pp)
   H2O + Phosphatidylglycerol (dihexadec-9-enoyl, n-C16:1) -> 2-Acyl-sn-glycero-3-phosphoglycerol (n-C16:1) + H+ + Hexadecenoate (n-C16:1)  (periplasm)
   Genes: k141_103_57
   MetaNetX MNXR102985

116. Phospholipase A2 (phosphatidylglycerol, n-C16:1) (periplasm) (PLIPA2G161pp)
   H2O + Phosphatidylglycerol (dihexadec-9-enoyl, n-C16:1) -> 1-Acyl-sn-glycero-3-phosphoglycerol (n-C16:1) + H+ + Hexadecenoate (n-C16:1)  (periplasm)
   Genes: k141_103_57
   MetaNetX MNXR103007

117. Lysophospholipase L1 (2-acylglycerophosphoglycerol, n-C16:1) (periplasm) (LPLIPAL1G161pp)
   1-Acyl-sn-glycero-3-phosphoglycerol (n-C16:1) + H2O -> Glycerophosphoglycerol + H+ + Hexadecenoate (n-C16:1)  (periplasm)
   Genes: k141_112_122
   MetaNetX MNXR101159

118. Cardiolipin synthase (periplasmic, n-C18:0) (CLPNS180pp)
   2 Phosphatidylglycerol (dioctadecanoyl, n-C18:0) <-> Cardiolipin (tetraoctadecanoyl, n-C18:0) + Glycerol  (periplasm)
   Genes: k141_124_48 or k141_132_61 or k141_42_77
   MetaNetX MNXR96787

119. Cardiolipin hydrolase (periplasm, n-C18:0) (CLPNH180pp)
   Cardiolipin (tetraoctadecanoyl, n-C18:0) + H2O -> H+ + 1,2-dioctadecanoyl-sn-glycerol 3-phosphate + Phosphatidylglycerol (dioctadecanoyl, n-C18:0)  (periplasm)
   MetaNetX MNXR96779

120. Phosphatidate phosphatase (periplasmic, n-C18:0) (PAPA180pp)
   H2O + 1,2-dioctadecanoyl-sn-glycerol 3-phosphate -> 1,2-Diacyl-sn-glycerol (dioctadecanoyl, n-C18:0) + Phosphate  (periplasm)
   Genes: k141_42_108
   MetaNetX MNXR102354

121. Phospholipase A1 (phosphatidylglycerol, n-C18:0) (periplasm) (PLIPA1G180pp)
   H2O + Phosphatidylglycerol (dioctadecanoyl, n-C18:0) -> 2-Acyl-sn-glycero-3-phosphoglycerol (n-C18:0) + H+ + Octadecanoate (n-C18:0)  (periplasm)
   Genes: k141_103_57
   MetaNetX MNXR102986

122. Cardiolipin synthase (periplasmic, n-C18:1) (CLPNS181pp)
   2 Phosphatidylglycerol (dioctadec-11-enoyl, n-C18:1) <-> Cardiolipin (tetraoctadec-11-enoyl, n-C18:1) + Glycerol  (periplasm)
   Genes: k141_124_48 or k141_132_61 or k141_42_77
   MetaNetX MNXR96788

123. Cardiolipin hydrolase (periplasm, n-C18:1) (CLPNH181pp)
   Cardiolipin (tetraoctadec-11-enoyl, n-C18:1) + H2O -> H+ + 1,2-dioctadec-11-enoyl-sn-glycerol 3-phosphate + Phosphatidylglycerol (dioctadec-11-enoyl, n-C18:1)  (periplasm)
   MetaNetX MNXR96780

124. Phosphatidate phosphatase (periplasmic, n-C18:1) (PAPA181pp)
   H2O + 1,2-dioctadec-11-enoyl-sn-glycerol 3-phosphate -> 1,2-Diacyl-sn-glycerol (dioctadec-11-enoyl, n-C18:1) + Phosphate  (periplasm)
   Genes: k141_42_108
   MetaNetX MNXR102356

125. Phospholipase A1 (phosphatidylglycerol, n-C18:1) (periplasm) (PLIPA1G181pp)
   H2O + Phosphatidylglycerol (dioctadec-11-enoyl, n-C18:1) -> 2-Acyl-sn-glycero-3-phosphoglycerol (n-C18:1) + H+ + Octadecenoate (n-C18:1)  (periplasm)
   Genes: k141_103_57
   MetaNetX MNXR102987

126. Phosphatidylglycerol phosphate phosphatase (periplasm, n-C14:0) (PGPP140pp)
   H2O + Phosphatidylglycerophosphate (ditetradecanoyl, n-C14:0) -> Phosphatidylglycerol (ditetradecanoyl, n-C14:0) + Phosphate  (periplasm)
   Genes: k141_112_45 or k141_42_108
   MetaNetX MNXR102561

127. Phosphatidylglycerol phosphate phosphatase (periplasm, n-C14:1) (PGPP141pp)
   H2O + Phosphatidylglycerophosphate (ditetradec-7-enoyl, n-C14:1) -> Phosphatidylglycerol (ditetradec-7-enoyl, n-C14:1) + Phosphate  (periplasm)
   Genes: k141_112_45 or k141_42_108
   MetaNetX MNXR102562

128. Phosphatidylglycerol phosphate phosphatase (periplasm, n-C16:0) (PGPP160pp), EC 3.1.3.27
   H2O + Phosphatidylglycerophosphate (dihexadecanoyl, n-C16:0) -> Phosphatidylglycerol (dihexadecanoyl, n-C16:0) + Phosphate  (periplasm)
   Genes: k141_112_45 or k141_42_108
   MetaNetX MNXR102563

129. Phosphatidylglycerol phosphate phosphatase (periplasm, n-C16:1) (PGPP161pp), EC 3.1.3.27
   H2O + Phosphatidylglycerophosphate (dihexadec-9-enoyl, n-C16:1) -> Phosphatidylglycerol (dihexadec-9-enoyl, n-C16:1) + Phosphate  (periplasm)
   Genes: k141_112_45 or k141_42_108
   MetaNetX MNXR102565

130. Phosphatidylglycerol phosphate phosphatase (periplasm, n-C18:0) (PGPP180pp), EC 3.1.3.27
   H2O + Phosphatidylglycerophosphate (dioctadecanoyl, n-C18:0) -> Phosphatidylglycerol (dioctadecanoyl, n-C18:0) + Phosphate  (periplasm)
   Genes: k141_112_45 or k141_42_108
   MetaNetX MNXR102566

131. Phosphatidylglycerol phosphate phosphatase (periplasm, n-C18:1) (PGPP181pp), EC 3.1.3.27
   H2O + Phosphatidylglycerophosphate (dioctadec-11-enoyl, n-C18:1) -> Phosphatidylglycerol (dioctadec-11-enoyl, n-C18:1) + Phosphate  (periplasm)
   Genes: k141_112_45 or k141_42_108
   MetaNetX MNXR102567

132. Phospholipase A1 (phosphatidylethanolamine, n-C12:0) (periplasm) (PLIPA1E120pp)
   H2O + Phosphatidylethanolamine (didodecanoyl, n-C12:0) -> 2-Acyl-sn-glycero-3-phosphoethanolamine (n-C12:0) + Dodecanoate (n-C12:0) + H+  (periplasm)
   Genes: k141_103_57
   MetaNetX MNXR102974

133. Phospholipase A1 (phosphatidylethanolamine, n-C14:0) (periplasm) (PLIPA1E140pp)
   H2O + Phosphatidylethanolamine (ditetradecanoyl, n-C14:0) -> 2-Acyl-sn-glycero-3-phosphoethanolamine (n-C14:0) + H+ + Tetradecanoate (n-C14:0)  (periplasm)
   Genes: k141_103_57
   MetaNetX MNXR102975

134. Phospholipase A1 (phosphatidylethanolamine, n-C14:1) (periplasm) (PLIPA1E141pp)
   H2O + Phosphatidylethanolamine (ditetradec-7-enoyl, n-C14:1) -> 2-Acyl-sn-glycero-3-phosphoethanolamine (n-C14:1) + H+ + Tetradecenoate (n-C14:1)  (periplasm)
   Genes: k141_103_57
   MetaNetX MNXR102976

135. Phospholipase A1 (phosphatidylethanolamine, n-C16:0) (periplasm) (PLIPA1E160pp), EC 3.1.1.32
   H2O + Phosphatidylethanolamine (dihexadecanoyl, n-C16:0) -> 2-Acyl-sn-glycero-3-phosphoethanolamine (n-C16:0) + H+ + Hexadecanoate (n-C16:0)  (periplasm)
   Genes: k141_103_57
   MetaNetX MNXR102977

136. Phospholipase A1 (phosphatidylethanolamine, n-C16:1) (periplasm) (PLIPA1E161pp)
   H2O + Phosphatidylethanolamine (dihexadec-9enoyl, n-C16:1) -> 2-Acyl-sn-glycero-3-phosphoethanolamine (n-C16:1) + H+ + Hexadecenoate (n-C16:1)  (periplasm)
   Genes: k141_103_57
   MetaNetX MNXR102978

137. Phospholipase A1 (phosphatidylethanolamine, n-C18:0) (periplasm) (PLIPA1E180pp), EC 3.1.1.32
   H2O + Phosphatidylethanolamine (dioctadecanoyl, n-C18:0) -> 2-Acyl-sn-glycero-3-phosphoethanolamine (n-C18:0) + H+ + Octadecanoate (n-C18:0)  (periplasm)
   Genes: k141_103_57
   MetaNetX MNXR102979

138. Phospholipase A1 (phosphatidylethanolamine, n-C18:1) (periplasm) (PLIPA1E181pp)
   H2O + Phosphatidylethanolamine (dioctadec-11-enoyl, n-C18:1) -> 2-Acyl-sn-glycero-3-phosphoethanolamine (n-C18:1) + H+ + Octadecenoate (n-C18:1)  (periplasm)
   Genes: k141_103_57
   MetaNetX MNXR102980

139. Phospholipase A2 (phosphatidylethanolamine, n-C12:0) (periplasm) (PLIPA2E120pp)
   H2O + Phosphatidylethanolamine (didodecanoyl, n-C12:0) -> 1-Acyl-sn-glycero-3-phosphoethanolamine (n-C12:0) + Dodecanoate (n-C12:0) + H+  (periplasm)
   Genes: k141_103_57
   MetaNetX MNXR102996

140. Lysophospholipase L1 (2-acylglycerophosphoethanolamine, n-C12:0) (periplasm) (LPLIPAL1E120pp)
   1-Acyl-sn-glycero-3-phosphoethanolamine (n-C12:0) + H2O -> Dodecanoate (n-C12:0) + Sn-Glycero-3-phosphoethanolamine + H+  (periplasm)
   Genes: k141_112_122
   MetaNetX MNXR101148

141. Glycerophosphodiester phosphodiesterase (Glycerophosphoethanolamine) (GPDDA2pp), EC 3.1.4.2, 3.1.4.46
   Sn-Glycero-3-phosphoethanolamine + H2O -> Ethanolamine + Glycerol 3-phosphate + H+  (periplasm)
   Genes: k141_108_62
   Rhea 29319, 29320; KEGG R01470; MetaNetX MNXR100411

142. Phospholipase A2 (phosphatidylethanolamine, n-C14:1) (periplasm) (PLIPA2E141pp)
   H2O + Phosphatidylethanolamine (ditetradec-7-enoyl, n-C14:1) -> 1-Acyl-sn-glycero-3-phosphoethanolamine (n-C14:1) + H+ + Tetradecenoate (n-C14:1)  (periplasm)
   Genes: k141_103_57
   MetaNetX MNXR102998

143. Lysophospholipase L1 (2-acylglycerophosphoethanolamine, n-C14:1) (periplasm) (LPLIPAL1E141pp)
   1-Acyl-sn-glycero-3-phosphoethanolamine (n-C14:1) + H2O -> Sn-Glycero-3-phosphoethanolamine + H+ + Tetradecenoate (n-C14:1)  (periplasm)
   Genes: k141_112_122
   MetaNetX MNXR101150

144. Phospholipase A2 (phosphatidylethanolamine, n-C16:1) (periplasm) (PLIPA2E161pp)
   H2O + Phosphatidylethanolamine (dihexadec-9enoyl, n-C16:1) -> 1-Acyl-sn-glycero-3-phosphoethanolamine (n-C16:1) + H+ + Hexadecenoate (n-C16:1)  (periplasm)
   Genes: k141_103_57
   MetaNetX MNXR103000

145. Lysophospholipase L1 (2-acylglycerophosphoethanolamine, n-C16:1) (periplasm) (LPLIPAL1E161pp)
   1-Acyl-sn-glycero-3-phosphoethanolamine (n-C16:1) + H2O -> Sn-Glycero-3-phosphoethanolamine + H+ + Hexadecenoate (n-C16:1)  (periplasm)
   Genes: k141_112_122
   MetaNetX MNXR101152

146. CDP-Diacylglycerol pyrophostatase (n-C14:0) (CDAPPA140), EC 3.6.1.26
   CDP-1,2-ditetradecanoylglycerol + H2O -> CMP + 2 H+ + 1,2-ditetradecanoyl-sn-glycerol 3-phosphate  (cytosol)
   Genes: k141_157_38
   MetaNetX MNXR96501

147. CDP-diacylglycerol synthetase (n-C14:0) (DASYN140), EC 2.7.7.41
   CTP + H+ + 1,2-ditetradecanoyl-sn-glycerol 3-phosphate -> CDP-1,2-ditetradecanoylglycerol + Diphosphate  (cytosol)
   Genes: k141_114_155 or k141_155_21
   MetaNetX MNXR97155

148. Phosphatidate phosphatase (n-C14:0) (PAPA140)
   H2O + 1,2-ditetradecanoyl-sn-glycerol 3-phosphate -> 1,2-Diacyl-sn-glycerol (ditetradecanoyl, n-C14:0) + Phosphate  (cytosol)
   Genes: k141_42_108
   MetaNetX MNXR102348

149. Diacylglycerol kinase (n-C14:0) (DAGK140)
   1,2-Diacyl-sn-glycerol (ditetradecanoyl, n-C14:0) + ATP -> ADP + H+ + 1,2-ditetradecanoyl-sn-glycerol 3-phosphate  (cytosol)
   Genes: k141_92_35
   MetaNetX MNXR97092

150. CDP-Diacylglycerol pyrophostatase (n-C16:0) (CDAPPA160), EC 3.6.1.26
   CDP-1,2-dihexadecanoylglycerol + H2O -> CMP + 2 H+ + 1,2-dihexadecanoyl-sn-glycerol 3-phosphate  (cytosol)
   Genes: k141_157_38
   MetaNetX MNXR96503

151. CDP-diacylglycerol synthetase (n-C16:0) (DASYN160), EC 2.7.7.41
   CTP + H+ + 1,2-dihexadecanoyl-sn-glycerol 3-phosphate -> CDP-1,2-dihexadecanoylglycerol + Diphosphate  (cytosol)
   Genes: k141_114_155 or k141_155_21
   MetaNetX MNXR97157

152. Phosphatidate phosphatase (n-C16:0) (PAPA160), EC 3.1.3.4
   H2O + 1,2-dihexadecanoyl-sn-glycerol 3-phosphate -> 1,2-Diacyl-sn-glycerol (dihexadecanoyl, n-C16:0) + Phosphate  (cytosol)
   Genes: k141_42_108
   MetaNetX MNXR102350

153. Diacylglycerol kinase (n-C16:0) (DAGK160), EC 2.7.1.107
   1,2-Diacyl-sn-glycerol (dihexadecanoyl, n-C16:0) + ATP -> ADP + H+ + 1,2-dihexadecanoyl-sn-glycerol 3-phosphate  (cytosol)
   Genes: k141_150_20 or k141_92_35
   MetaNetX MNXR97094

154. CDP-Diacylglycerol pyrophostatase (n-C18:0) (CDAPPA180), EC 3.6.1.26
   CDP-1,2-dioctadecanoylglycerol + H2O -> CMP + 2 H+ + 1,2-dioctadecanoyl-sn-glycerol 3-phosphate  (cytosol)
   Genes: k141_157_38
   MetaNetX MNXR96506

155. CDP-diacylglycerol synthetase (n-C18:0) (DASYN180), EC 2.7.7.41
   CTP + H+ + 1,2-dioctadecanoyl-sn-glycerol 3-phosphate -> CDP-1,2-dioctadecanoylglycerol + Diphosphate  (cytosol)
   Genes: k141_114_155 or k141_155_21
   MetaNetX MNXR97160

156. Phosphatidate phosphatase (n-C18:0) (PAPA180)
   H2O + 1,2-dioctadecanoyl-sn-glycerol 3-phosphate -> 1,2-Diacyl-sn-glycerol (dioctadecanoyl, n-C18:0) + Phosphate  (cytosol)
   Genes: k141_42_108
   MetaNetX MNXR102354

157. Diacylglycerol kinase (n-C18:0) (DAGK180)
   1,2-Diacyl-sn-glycerol (dioctadecanoyl, n-C18:0) + ATP -> ADP + H+ + 1,2-dioctadecanoyl-sn-glycerol 3-phosphate  (cytosol)
   Genes: k141_92_35
   MetaNetX MNXR97098

158. CDP-Diacylglycerol pyrophostatase (n-C18:1) (CDAPPA181), EC 3.6.1.26
   CDP-1,2-dioctadec-11-enoylglycerol + H2O -> CMP + 2 H+ + 1,2-dioctadec-11-enoyl-sn-glycerol 3-phosphate  (cytosol)
   Genes: k141_157_38
   MetaNetX MNXR96507

159. CDP-diacylglycerol synthetase (n-C18:1) (DASYN181), EC 2.7.7.41
   CTP + H+ + 1,2-dioctadec-11-enoyl-sn-glycerol 3-phosphate -> CDP-1,2-dioctadec-11-enoylglycerol + Diphosphate  (cytosol)
   Genes: k141_114_155 or k141_155_21
   MetaNetX MNXR97161

160. Phosphatidate phosphatase (n-C18:1) (PAPA181)
   H2O + 1,2-dioctadec-11-enoyl-sn-glycerol 3-phosphate -> 1,2-Diacyl-sn-glycerol (dioctadec-11-enoyl, n-C18:1) + Phosphate  (cytosol)
   Genes: k141_42_108
   MetaNetX MNXR102356

161. Diacylglycerol kinase (n-C18:1) (DAGK181)
   1,2-Diacyl-sn-glycerol (dioctadec-11-enoyl, n-C18:1) + ATP -> ADP + H+ + 1,2-dioctadec-11-enoyl-sn-glycerol 3-phosphate  (cytosol)
   Genes: k141_92_35
   MetaNetX MNXR97100